A KEGG organism pathway
Organism: Amycolatopsis mediterranei U32 (Prokaryotes > Bacteria > Actinomycetota > Amycolatopsis)
The steps and any description are KEGG's general ones. This genome's genes are matched to them by orthology.

## Reactions
- (6Z,9Z,12Z,15Z,18Z,21Z)-Tetracosahexaenoyl-CoA => (2E,6Z,9Z,12Z,15Z,18Z,21Z)-Tetracosaheptaenoyl-CoA. (6Z,9Z,12Z,15Z,18Z,21Z)-Tetracosahexaenoyl-CoA + Oxygen <=> (2E,6Z,9Z,12Z,15Z,18Z,21Z)-Tetracosaheptaenoyl-CoA + Hydrogen peroxide (R07934, EC 1.3.3.6). Catalysed by acyl-CoA oxidase: AMED_8080.
- (6Z,9Z,12Z,15Z,18Z)-Tetracosapentaenoyl-CoA => (2E,6Z,9Z,12Z,15Z,18Z)-Tetracosahexaenoyl-CoA. (6Z,9Z,12Z,15Z,18Z)-Tetracosapentaenoyl-CoA + Oxygen <=> (2E,6Z,9Z,12Z,15Z,18Z)-Tetracosahexaenoyl-CoA + Hydrogen peroxide (R07950, EC 1.3.3.6). Catalysed by acyl-CoA oxidase: AMED_8080.
- Palmitoyl-CoA => Hexadecanoic acid. Palmitoyl-CoA + H2O <=> CoA + Hexadecanoic acid (R01274, EC 3.1.2.20). Catalysed by acyl-CoA thioesterase II: tesB (AMED_2470), tesB (AMED_3829), tesB (AMED_3844).
- Octadecanoyl-[acyl-carrier protein] => Oleoyl-[acyl-carrier protein]. Octadecanoyl-[acyl-carrier protein] + 2 Reduced ferredoxin + Oxygen + 2 H+ <=> Oleoyl-[acyl-carrier protein] + 2 Oxidized ferredoxin + 2 H2O (R03370, EC 1.14.19.2). Catalysed by acyl-[acyl-carrier protein] desaturase: AMED_4117.
- Stearoyl-CoA => Oleoyl-CoA. Stearoyl-CoA + 2 Ferrocytochrome b5 + Oxygen + 2 H+ <=> Oleoyl-CoA + 2 Ferricytochrome b5 + 2 H2O (R02222, EC 1.14.19.1). Catalysed by stearoyl-CoA desaturase (Delta-9 desaturase): desC (AMED_4516), desC (AMED_2823), desC (AMED_8232), desC (AMED_5584), AMED_5583.
- Links Stearoyl-CoA and Oleoyl-CoA. Stearoyl-CoA + NADPH + H+ + Oxygen <=> Oleoyl-CoA + NADP+ + 2 H2O (R12048, EC 1.14.19.-). Catalysed by NADPH-dependent stearoyl-CoA 9-desaturase: AMED_2087; stearoyl-CoA 9-desaturase NADPH oxidoreductase: AMED_2088.
- Palmitoyl-CoA => Palmitoleoyl-CoA. Palmitoyl-CoA + 2 Ferrocytochrome b5 + Oxygen + 2 H+ <=> Palmitoleoyl-CoA + 2 Ferricytochrome b5 + 2 H2O (R12173, EC 1.14.19.1). Catalysed by stearoyl-CoA desaturase (Delta-9 desaturase): desC, AMED_5583.

Name of this pathway: Biosynthesis of unsaturated fatty acids - Amycolatopsis mediterranei U32
KEGG pathway amd01040
Class: Metabolism > Lipid metabolism
